paspaline biosynthesis in an organism or community that the file does not name
Subsystem of Generated from BioCyc Pathway/Genome Database (bernardnguyen/RetSynth), a genome-scale metabolic model of an organism or community that the file does not name. It holds 5 reactions and 3 genes.

1. RXN-15494
   geranylgeranyl diphosphate + (1S,2R)-1-C-(indol-3-yl)glycerol 3-phosphate -> 3-geranylgeranylindole + D-glyceraldehyde 3-phosphate + diphosphate  (CCO-CYTOSOL)
   Genes: G-27104

2. 3-geranylgeranylindole,NADPH:oxygen oxidoreductase (10,11-epoxidizing) (RXN-15495), EC 1.14.13.-
   3-geranylgeranylindole + oxygen + NADPH + H+ -> 10,11-epoxy-3-geranylgeranylindole + NADP+ + H2O  (CCO-CYTOSOL)
   Genes: G-27105

3. RXN-15497
   10,11-epoxy-3-geranylgeranylindole -> emindole-SB  (CCO-CYTOSOL)
   Genes: G-27106

4. emindole-SB,NADPH:oxygen oxidoreductase (14,15-epoxidizing) (RXN-15496), EC 1.14.13.-
   emindole-SB + oxygen + NADPH + H+ -> 14,15-epoxyemindole-SB + NADP+ + H2O  (CCO-CYTOSOL)
   Genes: G-27105

5. RXN-15498
   14,15-epoxyemindole-SB -> paspaline  (CCO-CYTOSOL)
   Genes: G-27106

Genes: G-27104, G-27106, G-27105